One subsystem of AGORA2 Helicobacter pylori Hp H 16, a genome-scale metabolic model of Helicobacter pylori Hp H 16, version 2.01: 10 reactions and 11 genes.
Reactions are grouped by the subsystem they have in other AGORA2 strains.

1. 5-Hydroxyisourate amidohydrolase
   5-Hydroxyisourate + H2O <=> 5-Hydroxy-2-oxo-4-ureido-2,5-dihydro-1H-imidazole-5-carboxylate + H+  (cytoplasm)
   Genes: AYS25_RS04080 or AYS25_RS02635 or WP_000406703.1 or WP_000924864.1

2. Purine nucleoside:orthophosphate ribosyltransferase
   Nebularine + phosphate <=> Purine + alpha-D-Ribose 1-phosphate  (cytoplasm)
   Genes: WP_000187745.1 or WP_000725463.1

3. Purine-Nucleoside Phosphorylase (Guanosine), EC 2.4.2.1, 2.4.2.15
   Guanosine + phosphate <=> Guanine + alpha-D-Ribose 1-phosphate  (cytoplasm)
   Genes: AYS25_RS06250 or WP_000187745.1 or WP_000725463.1 or WP_000404045.1

4. Purine-Nucleoside Phosphorylase (Deoxyguanosine), EC 2.4.2.1, 2.4.2.4
   Deoxyguanosine + phosphate <=> 2-Deoxy-D-ribose 1-phosphate + Guanine  (cytoplasm)
   Genes: AYS25_RS06250 or WP_000725463.1 or WP_000187745.1

5. Purine-Nucleoside Phosphorylase (Deoxyadenosine), EC 2.4.2.1
   2-deoxyadenosine + phosphate <=> 2-Deoxy-D-ribose 1-phosphate + Adenine  (cytoplasm)
   Genes: AYS25_RS06250 or WP_000725463.1 or WP_000187745.1

6. Purine-Nucleoside Phosphorylase (Deoxyinosine), EC 2.4.2.1, 2.4.2.4
   Deoxyinosine + phosphate <=> 2-Deoxy-D-ribose 1-phosphate + Hypoxanthine  (cytoplasm)
   Genes: AYS25_RS06250 or WP_000725463.1 or WP_000187745.1

7. Purine-Nucleoside Phosphorylase (Inosine), EC 2.4.2.1, 2.4.2.15
   Inosine + phosphate <=> Hypoxanthine + alpha-D-Ribose 1-phosphate  (cytoplasm)
   Genes: AYS25_RS06250 or WP_000187745.1 or WP_000725463.1 or WP_000404045.1

8. 5-Ureido-4-imidazole carboxylate hydrolase
   5-Ureido-4-imidazole carboxylate + H2O + 2 H+ <=> 4-Amino-5-imidazolecarboxylic acid + CO2 + Ammonium  (cytoplasm)
   Genes: AYS25_RS01550 or WP_000827181.1

9. Ureidoglycine aminohydrolase, EC 3.5.3.26
   H2O + Ureidoglycine <=> Ammonium + (-)-Ureidoglycolate  (cytoplasm)
   Genes: WP_000827181.1 or AYS25_RS01550

10. Xanthine phosphoribosyltransferase, reversible, EC 2.4.2.22, 2.4.2.8
   Diphosphate + Xanthosine 5-phosphate <=> 5-Phospho-alpha-D-ribose 1-diphosphate + Xanthine  (cytoplasm)
   Genes: AYS25_RS00280

Genes: AYS25_RS04080, AYS25_RS02635, WP_000406703.1, WP_000924864.1, WP_000187745.1, WP_000725463.1, AYS25_RS06250, WP_000404045.1, AYS25_RS01550, WP_000827181.1, AYS25_RS00280

Subsystem: Purine catabolism